AGORA2 Escherichia coli 88 1042: Propanoate metabolism
Organism: Escherichia coli 88 1042
18 reactions and 32 genes.

1. 2-Hydroxybutyrate:NAD+ Oxidoreductase, EC 1.1.1.27
   2-Hydroxybutyrate + NAD+ <-> 2-Oxobutanoate + H+ + NADH  (cytosol)
   Genes: EC881042_RS03635
   Rhea 36374; KEGG R01000; MetaNetX MNXR94796

2. 2-Oxobutanoate formate lyase, EC 2.3.1.54
   2-Oxobutanoate + CoA -> Formate + Propanoyl-CoA  (cytosol)
   Genes: (EC881042_RS01730 or EC881042_RS06070) or EC881042_RS06070
   MetaNetX MNXR3938

3. 2-Methylcitrate Synthase, EC 2.3.3.5
   H2O + Oxaloacetate + Propanoyl-CoA -> 2-methylcitrate(3-) + CoA + H+  (cytosol)
   Genes: (EC881042_RS22250 or WP_001285914.1) or EC881042_RS01455
   Rhea 23783; KEGG R00931; MetaNetX MNXR101417

4. 2-methylcitrate dehydratase, EC 4.2.1.79
   2-methylcitrate(3-) -> (Z)-but-2-ene-1,2,3-tricarboxylate + H2O  (cytosol)
   Genes: WP_001275870.1 or EC881042_RS22245
   MetaNetX MNXR33677

5. 2-methylisocitrate dehydratase, EC 4.2.1.99
   (Z)-but-2-ene-1,2,3-tricarboxylate + H2O -> (2S,3R)-3-hydroxybutane-1,2,3-tricarboxylate  (cytosol)

6. methylisocitrate lyase, EC 4.1.3.30
   (2S,3R)-3-hydroxybutane-1,2,3-tricarboxylate <-> Pyruvate + Succinate  (cytosol)
   Genes: EC881042_RS22255 or WP_000052201.1
   MetaNetX MNXR3442

7. Malonyl CoA pyruvate carboxytransferase
   Malonyl-CoA + Pyruvate <-> Acetyl-CoA + Oxaloacetate  (cytosol)
   Genes: EC881042_RS00450
   MetaNetX MNXR14578

8. S 2 Methyl 3 oxopropanoyl CoA pyruvate carboxyltransferase
   (S)-methylmalonyl-CoA(5-) + Pyruvate <-> Oxaloacetate + Propanoyl-CoA  (cytosol)
   Genes: EC881042_RS00450
   MetaNetX MNXR84576

9. Propanoyl-CoA:acetyl-CoA C-acyltransferase
   choloyl-CoA(4-) + Propanoyl-CoA <-> 3alpha,7alpha,12alpha-trihydroxy-24-oxo-5beta-cholestan-26-oyl-CoA(4-) + CoA  (cytosol)
   Genes: EC881042_RS22205 or WP_001301800.1

10. Phosphate acetyltransferase, EC 2.3.1.8
   phosphate + Propanoyl-CoA -> CoA + Propanoyl phosphate  (cytosol)
   Genes: WP_000086716.1 or EC881042_RS10160 or WP_000582946.1
   MetaNetX MNXR4501

11. Propionate kinase, EC 2.7.2.1
   ADP + Propanoyl phosphate <-> ATP + Propionate  (cytosol)
   Genes: (EC881042_RS10165 or EC881042_RS06065 or WP_000095707.1) or (EC881042_RS06065 or WP_001301837.1) or (EC881042_RS06065 or WP_001301837.1)
   MetaNetX MNXR4375

12. Acetate Coenzyme A Ligase (ADP-Forming), EC 6.2.1.13
   ATP + CoA + Propionate -> ADP + phosphate + Propanoyl-CoA  (cytosol)
   Genes: (WP_000010271.1 or EC881042_RS22240) and (EC881042_RS01140 or WP_000078217.1)
   MetaNetX MNXR95221

13. Acetyl Coenzyme A Synthase (Propionate), EC 6.2.1.17
   ATP + CoA + Propionate -> AMP + Propanoyl-CoA + Diphosphate  (cytosol)
   Genes: WP_000010271.1 or EC881042_RS22240
   MetaNetX MNXR95222

14. 3-Hydroxypropionate Dehydrogenase, EC 1.1.1.59
   3-hydroxypropionate + NAD+ <-> H+ + 3-oxopropanoate + NADH  (cytosol)
   Genes: EC881042_RS14410
   MetaNetX MNXR161

15. 3-Oxopropanoate:NADP+ oxidoreductase (decarboxylating, CoA-acetylating)
   CoA + 3-oxopropanoate + NADP+ <-> H+ + Malonyl-CoA + NADPH  (cytosol)
   Genes: WP_000799956.1 or EC881042_RS04675
   MetaNetX MNXR8994

16. Acetoacetyl Coenzyme A:Acetate Coa-Transferase, EC 6.2.1.16
   Acetoacetate + ATP + CoA -> Acetoacetyl-CoA + AMP + Diphosphate  (cytosol)
   Genes: unknown gene and (WP_000954308.1 or EC881042_RS12935)
   Rhea 16120; KEGG R01357; MetaNetX MNXR95136

17. ATP:branched-chain-fatty-acid 1-phosphotransferase
   ATP + H+ + Isobutyrate, 2-Methylpropanoate <-> 2-Methylpropanoyl phosphate + ADP  (cytosol)
   Genes: WP_001290322.1

18. Methylmalonyl-CoA mutase, EC 5.4.99.2
   Succinyl-CoA <-> (R)-methylmalonyl-CoA(5-)  (cytosol)
   Genes: WP_000064252.1 or EC881042_RS07040
   MetaNetX MNXR3604

Genes: EC881042_RS03635, EC881042_RS14410, WP_000954308.1, EC881042_RS12935, WP_000010271.1, EC881042_RS22240, EC881042_RS01140, WP_000078217.1, WP_001290322.1, EC881042_RS00450, WP_001275870.1, EC881042_RS22245, EC881042_RS22255, WP_000052201.1, EC881042_RS22250, WP_001285914.1, EC881042_RS01455, WP_000064252.1, EC881042_RS07040, WP_000799956.1, EC881042_RS04675, EC881042_RS01730, EC881042_RS06070, EC881042_RS10165, EC881042_RS06065, WP_000095707.1, WP_001301837.1, EC881042_RS22205, WP_001301800.1, WP_000086716.1, EC881042_RS10160, WP_000582946.1